ModelinRefCondition_4ppcys (SystemsBioinformatics/cbmpy): Alanine and Aspartate Metabolism
Organism: an organism or community that the file does not name
6 reactions.
The model file names no subsystems; reactions are grouped by the subsystem or pathway that their identifiers have in BiGG, VMH, KEGG or MetaCyc, so a group may be only a fragment of its pathway.

1. alanine racemase, EC 5.1.1.1
   L-Alanine <=> D-Alanine  (cytosol)

2. aspartate-semialdehyde dehydrogenase, irreversible
   H+ + NADPH + 4-Phospho-L-aspartate => NADP+ + Phosphate + L-Aspartate 4-semialdehyde  (cytosol)

3. L-asparaginase, EC 3.5.1.1, 3.5.1.38, 3.5.5.4
   H2O + L-Asparagine => L-Aspartate + Ammonium  (cytosol)

4. aspartate transaminase, EC 2.6.1.1
   2-Oxoglutarate + L-Aspartate <=> L-Glutamate + Oxaloacetate  (cytosol)

5. L-aspartate oxidase, EC 1.4.3.16, 1.4.3.2
   L-Aspartate + H2O + O2 => Ammonium + Oxaloacetate + Hydrogen peroxide  (cytosol)

6. asparagine synthase (glutamine-hydrolysing), EC 6.3.5.4
   ATP + H2O + L-Glutamine + L-Aspartate => H+ + Diphosphate + L-Glutamate + AMP + L-Asparagine  (cytosol)